Fatty acid oxidation in Escherichia coli EC1866
Subsystem of AGORA2 Escherichia coli EC1866, a genome-scale metabolic model of Escherichia coli EC1866, version 2.01. It holds 21 reactions and 22 genes.

- Acetyl-CoA + Butanoyl-CoA <-> 3-Oxohexanoyl-CoA + Coenzyme A in the cytosol. acetyl-CoA C-acyltransferase (butanoyl-CoA) (r) (EC 2.3.1.16), encoded by (ECEC1866_RS03910 or ECEC1866_RS11900) or (ECEC1866_RS03910 or WP_000656027.1 or ECEC1866_RS09120 or ECEC1866_RS11900).
- Acetyl-CoA + Hexanoyl-CoA (n-C6:0CoA) <-> 3-Oxooctanoyl-CoA + Coenzyme A in the cytosol. acetyl-CoA C-acyltransferase (hexanoyl-CoA) (r) (EC 2.3.1.16), encoded by ECEC1866_RS11900 or ECEC1866_RS03910.
- Acetyl-CoA + Octanoyl-CoA (n-C8:0CoA) <-> 3-Oxodecanoyl-CoA + Coenzyme A in the cytosol. acetyl-CoA C-acyltransferase (octanoyl-CoA) (r) (EC 2.3.1.16), encoded by ECEC1866_RS11900 or ECEC1866_RS03910.
- Acetyl-CoA + Decanoyl-CoA (n-C10:0CoA) <-> 3-Oxododecanoyl-CoA + Coenzyme A in the cytosol. acetyl-CoA C-acyltransferase (decanoyl-CoA) (r) (EC 2.3.1.16), encoded by ECEC1866_RS11900 or ECEC1866_RS03910.
- Acetyl-CoA + Dodecanoyl-CoA (n-C12:0CoA) <-> 3-Oxotetradecanoyl-CoA + Coenzyme A in the cytosol. acetyl-CoA C-acyltransferase (dodecanoyl-CoA) (r) (EC 2.3.1.16), encoded by ECEC1866_RS11900 or ECEC1866_RS03910.
- Acetyl-CoA + Tetradecanoyl-CoA (n-C14:0CoA) <-> 3-oxopalmitoyl-CoA(4-) + Coenzyme A in the cytosol. acetyl-CoA C-acyltransferase (tetradecanoyl-CoA) (r) (EC 2.3.1.16), encoded by ECEC1866_RS03910 or ECEC1866_RS11900.
- Water + O-Acylcarnitine <-> R total + L-Carnitine + proton in the cytosol. O-Acylcarnitine acylhydrolase, encoded by WP_000815433.1 or ECEC1866_RS22435.
- L-Carnitine + crotonobetainyl-CoA <-> L-Carnitinyl-CoA + crotonobetaine in the cytosol. crotonobetainyl-CoA: carnitine CoA transferase (EC 2.8.3.21), encoded by ECEC1866_RS01185.
- gamma-butyrobetainyl-CoA + Nicotinamide adenine dinucleotide <-> crotonobetainyl-CoA + proton + Nicotinamide adenine dinucleotide - reduced in the cytosol. Butyrobetainyl-CoA conversion to crotonobetainyl-CoA, no gene assigned.
- cis,cis-11,14-eicosadienoyl-CoA + Water -> Coenzyme A + Cis,Cis-11,14-Eicosadienoic Acid + proton in the cytosol. Acylcoa Hydrolase, Cis, Cis-11, 14-Eicosadienoyl Coenzyme A, encoded by ECEC1866_RS12785 or ECEC1866_RS24360.
- (13Z,16Z)-Docosadi-13,16-enoyl-CoA + Water <-> Coenzyme A + 13,16-Docosadienoic acid + 2 proton in the cytosol. (13Z,16Z)-Docosadi-13,16-enoyl-CoA hydrolase, encoded by ECEC1866_RS24360 or ECEC1866_RS12785.
- Water + Octanoyl-ACP (n-C8:0ACP) -> acyl carrier protein + proton + octanoate (n-C8:0) in the cytosol. fatty-acyl-ACP hydrolase (EC 3.1.2.21), encoded by ECEC1866_RS12785 or ECEC1866_RS24360.
- acyl carrier protein + Acetyl-CoA <-> Acetyl-ACP + Coenzyme A in the cytosol. Acetyl Coenzyme A Acp Transacylase (EC 2.3.1.38), encoded by ECEC1866_RS19715 and (ECEC1866_RS19695 or ECEC1866_RS20430).
- Decanoyl-ACP (n-C10:0ACP) + Water <-> acyl carrier protein + caprate + proton in the cytosol. fatty-acyl-ACP hydrolase, encoded by ECEC1866_RS12785 or ECEC1866_RS24360.
- acyl carrier protein + Malonyl-CoA <-> Coenzyme A + Malonyl-[acyl-carrier protein] in the cytosol. Malonyl Coenzyme A-Acp Transacylase (EC 2.3.1.85), encoded by ECEC1866_RS29760 or ECEC1866_RS20425 or ECEC1866_RS19710 or WP_000191361.1.
- (S)-3-Hydroxyacyl-CoA + Nicotinamide adenine dinucleotide <-> 3-Oxoacyl-CoA + proton + Nicotinamide adenine dinucleotide - reduced in the cytosol. (3S)-3-Hydroxyacyl-CoA:NAD+ oxidoreductase, encoded by ECEC1866_RS11905 or ECEC1866_RS03905.
- clupanodonyl CoA + Water -> clupanodonic acid + Coenzyme A + proton in the cytosol. Palmitoyl Coenzyme A Hydrolase (EC 3.1.2.2), encoded by ECEC1866_RS12785 or ECEC1866_RS24360.
- 11Z,14Z,17Z-Eicosatrienoyl Coenzyme A + Water -> 11,14,17-Eicosatrienoic acid + Coenzyme A + proton in the cytosol. Palmitoyl Coenzyme A Hydrolase (EC 3.1.2.2), encoded by ECEC1866_RS12785 or ECEC1866_RS24360.
- adrenyl coenzyme A + Water -> adrenic acid + Coenzyme A + proton in the cytosol. Palmitoyl Coenzyme A Hydrolase (EC 3.1.2.2), encoded by ECEC1866_RS24360 or ECEC1866_RS12785.
- O2 + Palmitoyl-CoA (n-C16:0CoA) + All-trans-Retinol -> Retinyl Palmitate + Coenzyme A + Water in the cytosol. Palmitoyl-CoA:retinol O-acyltransferase, encoded by WP_000582946.1 or WP_000086716.1 or ECEC1866_RS12120.
- Water + leukotriene C4(2-) <-> L-glutamate + Leukotriene D4 in the cytosol. (5-Glutamyl)-Peptide:Amino-Acid 5-Glutamyltransferase Arachidonic Acid Metabolism (EC 3.4.19.14), encoded by WP_000568414.1.

Genes: ECEC1866_RS03910, ECEC1866_RS11900, WP_000656027.1, ECEC1866_RS09120, WP_000815433.1, ECEC1866_RS22435, ECEC1866_RS19715, ECEC1866_RS19695, ECEC1866_RS20430, ECEC1866_RS12785, ECEC1866_RS24360, ECEC1866_RS01185, ECEC1866_RS11905, ECEC1866_RS03905, ECEC1866_RS29760, ECEC1866_RS20425, ECEC1866_RS19710, WP_000191361.1, WP_000582946.1, WP_000086716.1, ECEC1866_RS12120, WP_000568414.1